Homologous recombination - Psychrobacillus sp. L3
KEGG pathway psyl03440
Organism: Psychrobacillus sp. L3 (Prokaryotes > Bacteria > Bacilli > Psychrobacillus)
The steps and any description are KEGG's general ones. This genome's genes are matched to them by orthology.
Only part of this genome's gene assignments is listed here.
Class: Genetic Information Processing > Replication and repair

Homologous recombination (HR) is essential for the accurate repair of DNA double-strand breaks (DSBs), potentially lethal lesions. HR takes place in the late S-G2 phase of the cell cycle and involves the generation of a single-stranded region of DNA, followed by strand invasion, formation of a Holliday junction, DNA synthesis using the intact strand as a template, branch migration and resolution. It is investigated that RecA/Rad51 family proteins play a central role. The breast cancer susceptibility protein Brca2 and the RecQ helicase BLM (Bloom syndrome mutated) are tumor suppressors that maintain genome integrity, at least in part, through HR.

Genes
- recA (ACEPXD_06830): recombination protein RecA [K03553]
- recG (ACEPXD_06300): ATP-dependent DNA helicase RecG [K03655; EC 5.6.2.4]
